One subsystem of Path2Models BMID000000141954, a genome-scale metabolic model of Salmonella typhimurium (strain 4/74): 20 reactions and 46 genes.
The model assigns no subsystems; reactions are grouped by the KEGG pathway of their KEGG reaction, so a group may be only a fragment of its pathway. Arrows are two-way because the pipeline did not curate directions.

- D-fructofuranose 1,6-bisphosphate(4-) <-> D-glyceraldehyde 3-phosphate + glycerone phosphate in the intracellular. D-fructose-1,6-bisphosphate D-glyceraldehyde-3-phosphate-lyase (glycerone-phosphate-forming) (EC 4.1.2.13), encoded by STM474_2228 or STM474_3215 or MetaCyc_GH9O_692_MONOMER or MetaCyc_GH9O_880_MONOMER or MetaCyc_GH9O_3619_MONOMER or MetaCyc_GH9O_3816_MONOMER or MetaCyc_GH9O_4688_MONOMER or MetaCyc_GH9O_4971_MONOMER or MetaCyc_GH9O_5042_MONOMER. KEGG R01068, R01070.
- H(+) + NADH(2-) + 3-phosphonato-D-glyceroyl phosphate(4-) <-> D-glyceraldehyde 3-phosphate + NAD(+) + phosphate in the intracellular. D-glyceraldehyde-3-phosphate:NAD+ oxidoreductase (phosphorylating) (EC 1.2.1.12, 1.2.1.13, 1.2.1.59), encoded by STM474_1294 or MetaCyc_GH9O_3818_MONOMER. KEGG R01061.
- glycerone phosphate <-> D-glyceraldehyde 3-phosphate in the intracellular. D-glyceraldehyde-3-phosphate aldose-ketose-isomerase (EC 5.3.1.1), encoded by STM474_4263 or MetaCyc_GH9O_5045_MONOMER. KEGG R01015.
- sedoheptulose 7-phosphate(2-) + D-glyceraldehyde 3-phosphate <-> D-xylulose 5-phosphate(2-) + D-ribose 5-phosphate in the intracellular. Sedoheptulose-7-phosphate:D-glyceraldehyde-3-phosphate glycolaldehyde transferase (EC 2.2.1.1), encoded by STM474_2437 or STM474_2438 or STM474_2577 or STM474_3223 or MetaCyc_GH9O_476_MONOMER or MetaCyc_GH9O_3825_MONOMER. KEGG R01641.
- D-ribulose 5-phosphate(2-) <-> D-ribose 5-phosphate in the intracellular. D-ribose-5-phosphate aldose-ketose-isomerase (EC 5.3.1.20, 5.3.1.6), encoded by STM474_3210 or MetaCyc_GH9O_3808_MONOMER. KEGG R01056.
- D-xylulose 5-phosphate(2-) <-> D-ribulose 5-phosphate(2-) in the intracellular. D-Ribulose-5-phosphate 3-epimerase (EC 5.1.3.1), encoded by STM474_3650 or STM474_4262 or MetaCyc_GH9O_4323_MONOMER. KEGG R01529.
- H(+) + D-ribulose 1,5-bisphosphate(4-) + ADP <-> D-ribulose 5-phosphate(2-) + ATP in the intracellular. ATP:D-ribulose-5-phosphate 1-phosphotransferase (EC 2.7.1.19), encoded by STM474_3631. KEGG R01523.
- D-xylulose 5-phosphate(2-) + D-erythrose 4-phosphate(2-) <-> D-glyceraldehyde 3-phosphate + beta-D-fructofuranose 6-phosphate(2-) in the intracellular. D-Fructose 6-phosphate:D-glyceraldehyde-3-phosphate glycolaldehyde transferase (EC 2.2.1.1), encoded by STM474_2437 or STM474_2438 or STM474_2577 or STM474_3223 or MetaCyc_GH9O_476_MONOMER or MetaCyc_GH9O_3825_MONOMER. KEGG R01067, R01830.
- H(+) + 3-phosphonato-D-glyceroyl phosphate(4-) + NADPH <-> NADP(+) + D-glyceraldehyde 3-phosphate + phosphate in the intracellular. D-glyceraldehyde-3-phosphate:NADP+ oxidoreductase (phosphorylating) (EC 1.2.1.13, 1.2.1.59), encoded by STM474_1294. KEGG R01063.
- CO(2) + pyruvate + NADPH <-> NADP(+) + (S)-malate in the intracellular. (S)-Malate:NADP+ oxidoreductase(oxaloacetate-decarboxylating) (EC 1.1.1.38, 1.1.1.39, 1.1.1.40, 4.1.1.3), encoded by STM474_2575 or MetaCyc_GH9O_479_MONOMER or MetaCyc_GH9O_1730_MONOMER or MetaCyc_GH9O_4175_MONOMER. KEGG R00216.
- H(+) + NADH(2-) + oxaloacetate <-> NAD(+) + (S)-malate in the intracellular. (S)-malate:NAD+ oxidoreductase (EC 1.1.1.299, 1.1.1.37, 1.1.1.38), encoded by STM474_3519. KEGG R00342.
- NAD(+) + (S)-malate <-> NADH(2-) + CO(2) + pyruvate in the intracellular. (S)-malate:NAD+ oxidoreductase (decarboxylating) (EC 1.1.1.38, 1.1.1.39, 1.1.1.40, 4.1.1.3), encoded by STM474_1579 or STM474_2575 or MetaCyc_GH9O_479_MONOMER or MetaCyc_GH9O_1730_MONOMER or MetaCyc_GH9O_4175_MONOMER. KEGG R00214.
- CO(2) + ADP + phosphoenolpyruvate <-> ATP + oxaloacetate in the intracellular. ATP:oxaloacetate carboxy-lyase (transphosphorylating;phosphoenolpyruvate-forming) (EC 4.1.1.49), encoded by STM474_3667 or STM474_4303 or MetaCyc_GH9O_4345_MONOMER or MetaCyc_GH9O_5094_MONOMER. KEGG R00341.
- H(+) + oxaloacetate + phosphate <-> CO(2) + H2O + phosphoenolpyruvate in the intracellular. phosphate:oxaloacetate carboxy-lyase (adding phosphate;phosphoenolpyruvate-forming) (EC 4.1.1.31), encoded by STM474_4303 or STM474_3667. KEGG R00345.
- H(+) + oxaloacetate + NADPH <-> NADP(+) + (S)-malate in the intracellular. (S)-malate:NADP+ oxidoreductase (EC 1.1.1.299, 1.1.1.82), encoded by STM474_3519 or MetaCyc_GH9O_1730_MONOMER or MetaCyc_GH9O_4175_MONOMER. KEGG R00343.
- oxaloacetate + L-glutamate <-> 2-oxoglutarate + L-aspartate(1-) in the intracellular. L-Aspartate:2-oxoglutarate aminotransferase (EC 2.6.1.1), encoded by MetaCyc_GH9O_5222_MONOMER. KEGG R00355.
- pyruvate + L-glutamate <-> 2-oxoglutarate + L-alanine zwitterion in the intracellular. L-Alanine:2-oxoglutarate aminotransferase (EC 2.6.1.2), encoded by STM474_2428. KEGG R00258.
- H2O + D-fructofuranose 1,6-bisphosphate(4-) <-> beta-D-fructofuranose 6-phosphate(2-) + phosphate in the intracellular. D-Fructose-1,6-bisphosphate 1-phosphohydrolase (EC 3.1.3.11), encoded by STM474_4267 or STM474_4612 or STM474_1331 or STM474_3411 or STM474_4244 or MetaCyc_GH9O_5050_MONOMER or MetaCyc_GH9O_5545_MONOMER. KEGG R00762, R04780.
- D-erythrose 4-phosphate(2-) + glycerone phosphate <-> sedoheptulose 1,7-bisphosphate(4-) in the intracellular. Sedoheptulose 1,7-bisphosphate D-glyceraldehyde-3-phosphate-lyase (EC 4.1.2.-, 4.1.2.13), encoded by STM474_2228 or STM474_3215. KEGG R01829.
- 3-phosphonato-D-glyceroyl phosphate(4-) + ADP <-> 3-phospho-D-glycerate + ATP in the intracellular. ATP:3-phospho-D-glycerate 1-phosphotransferase (EC 2.7.2.3), encoded by STM474_3216 or MetaCyc_GH9O_3817_MONOMER. KEGG R01512.

Subsystem: Carbon fixation in photosynthetic organisms